One subsystem of AGORA2 Salmonella enterica subsp enterica serovar Enteritidis str 20037, a genome-scale metabolic model of Salmonella enterica subsp enterica serovar Enteritidis str 20037, version 2.01: 13 reactions and 22 genes.

1. S-Alkyl-L-cysteine S-oxide alkyl-sulfenate-lyase
   S-Alkyl-L-cysteine S-oxide <-> 2-aminoacrylic acid + Alkyl sulfenate  (cytosol)
   Genes: SE20037_RS29455 or WP_000130274.1

2. Adenosine phosphosulfate reductase (Menaquinol), EC 1.8.4.8
   Menaquinol 8 + Phosphoadenosine phosphosulfate -> 2 proton + Menaquinone 8 + adenosine 3,5-bismonophosphate(4-) + Sulfite  (cytosol)
   Genes: 696864.3.3354_12.peg

3. 3-Phosphoadenylylsulfate:triglucosyl-1-O-alkyl-2-O-acylglycerol 6-sulfotransferase
   alpha-D-Glucosyl-1,6-alpha-D-glucosyl-1,6-alpha-D-glucosyl-1,3-1-O- alkyl-2-O-acylglycerol + Phosphoadenosine phosphosulfate <-> 6-Sulfo-alpha-D-glucosyl-1,6-alpha-D-glucosyl-1,6-alpha-D-glucosyl- 1,3-1-O-alkyl-2-O-acylglycerol + proton + adenosine 3,5-bismonophosphate(4-)  (cytosol)
   Genes: WP_000460259.1 or WP_000899631.1

4. sulfite reductase (NADPH2), EC 1.8.1.2
   5 proton + 3 Nicotinamide adenine dinucleotide phosphate - reduced + Sulfite -> 3 Water + Hydrogen sulfide + 3 Nicotinamide adenine dinucleotide phosphate  (cytosol)
   Genes: 696864.3.3355_14.peg or 696864.3.3356_15.peg

5. Thiosulfate thiol sulfurtransferase
   2 Reduced glutathione + thiosulfate(2-) <-> Oxidized glutathione + Hydrogen sulfide + Sulfite  (cytosol)
   Genes: WP_001839416.1 or WP_000143859.1

6. Thiosulfate Sulfurtransferase, EC 2.8.1.1
   hydrogen cyanide + thiosulfate(2-) <-> proton + Sulfite + thiocyanate  (cytosol)
   Genes: SE20037_RS43100

7. thiol-containing-reductant:hydroperoxide oxidoreductase
   2 Aryl thiol + Hydroperoxide <-> Water + alcohol + Oxidized thiol-containing reductant (R-S-S-R)  (cytosol)
   Genes: WP_000152297.1 or WP_001068686.1

8. 2-mercaptoethanesulfonate,acetoacetate:NADP+ oxidoreductase
   Acetoacetate + Coenzyme M + Nicotinamide adenine dinucleotide phosphate <-> Carbon dioxide + Nicotinamide adenine dinucleotide phosphate - reduced + 2-(2-Oxopropylthio)ethanesulfonate  (cytosol)
   Genes: WP_000537407.1

9. S-Methyl-3-phospho-1-thio-D-glycerate phosphohydrolase
   Water + S-Methyl-3-phospho-1-thio-D-glycerate <-> proton + S-Methyl-1-thio-D-glycerate + hydrogenphosphate  (cytosol)
   Genes: WP_000359649.1 or SE20037_RS40815

10. Sulfoacetaldehyde acetyltransferase, EC 2.3.3.15
   hydrogenphosphate + Sulfoacetaldehyde -> Acetyl phosphate + proton + Sulfite  (cytosol)
   Genes: SE20037_RS47120 or WP_000132748.1

11. Sulfate adenyltransferase, EC 2.7.7.4
   ATP + GTP + Water + sulfate -> 5-adenylyl sulfate(2-) + GDP + hydrogenphosphate + Diphosphate  (cytosol)
   Genes: SE20037_RS46220 and (WP_000372384.1 or SE20037_RS46215)

12. AMP,sulfite:thioredoxin-disulfide oxidoreductase(adenosine-5-phosphosulfate-forming), EC 1.8.4.10
   Water + Phosphoadenosine phosphosulfate + Reduced thioredoxin -> AMP + 2 proton + hydrogenphosphate + Sulfite + Oxidized thioredoxin  (cytosol)
   Genes: unknown gene and SE20037_RS41015

13. Thioredoxin reductase (EC 1.8.1.9)
   proton + Nicotinamide adenine dinucleotide phosphate - reduced + Oxidized thioredoxin <-> Nicotinamide adenine dinucleotide phosphate + Reduced thioredoxin  (cytosol)
   Genes: SE20037_RS42260

Genes: SE20037_RS29455, WP_000130274.1, 696864.3.3354_12.peg, WP_000152297.1, WP_001068686.1, WP_000537407.1, WP_000359649.1, SE20037_RS40815, SE20037_RS41015, SE20037_RS47120, WP_000132748.1, SE20037_RS46220, WP_000372384.1, SE20037_RS46215, 696864.3.3355_14.peg, 696864.3.3356_15.peg, WP_000460259.1, WP_000899631.1, SE20037_RS43100, SE20037_RS42260, WP_001839416.1, WP_000143859.1

Subsystem: Sulfur metabolism